One subsystem of KEGGMatrix (TheMEMOLab/SalmonMicrobialGenomeAtlas_SMGA), a genome-scale metabolic model of an organism or community that the file does not name: 44 reactions.
The model file names no subsystems; reactions are grouped by the subsystem or pathway that their identifiers have in BiGG, VMH, KEGG or MetaCyc, so a group may be only a fragment of its pathway.

1. Isocitrate:NADP+ oxidoreductase (decarboxylating)
   NADP+ + icit <=> CO2 + H+ + akg + NADPH  (cytosol)

2. S-adenosylmethioninamine:cadaverine 3-aminopropyltransferase
   S-Adenosylmethioninamine + 1,5-Diaminopentane <=> 5mta + N-3-aminopropyl-1,5-diaminopentane  (cytosol)

3. glutathione:aminopropylcadaverine ligase (ADP-forming)
   ATP C10H12N5O13P3 + Reduced glutathione + N-3-aminopropyl-1,5-diaminopentane <=> Phosphate + ADP C10H12N5O10P2 + Glutathionylaminopropylcadaverine  (cytosol)

4. glutathione:glutathionylaminopropylcadaverine amidase
   H2O + Homotrypanothione <=> Reduced glutathione + Glutathionylaminopropylcadaverine  (cytosol)

5. glutathione:glutathionylaminopropylcadaverine ligase (ADP-forming)
   ATP C10H12N5O13P3 + Reduced glutathione + Glutathionylaminopropylcadaverine <=> Phosphate + ADP C10H12N5O10P2 + Homotrypanothione  (cytosol)

6. homotrypanothione:NADP+ oxidoreductase
   NADP+ + Homotrypanothione <=> H+ + NADPH + Homotrypanothione disulfide  (cytosol)

7. glutathione:NADP+ oxidoreductase
   2 Reduced glutathione + NADP+ <=> H+ + Oxidized glutathione + NADPH  (cytosol)

8. Glutathione:oxygen oxidoreductase
   O2 + 2 Reduced glutathione <=> h2o2 + Oxidized glutathione  (cytosol)

9. Glutathione:hydrogen-peroxide oxidoreductase
   h2o2 + 2 Reduced glutathione <=> 2 H2O + Oxidized glutathione  (cytosol)

10. Glutathione:cystine oxidoreductase
   2 Reduced glutathione + Cystine <=> Oxidized glutathione + 2 Cysteine  (cytosol)

11. coenzyme A:glutathione-disulfide oxidoreductase
   CoA + Oxidized glutathione <=> Reduced glutathione + CoA-glutathione  (cytosol)

12. glutathione hydralase (periplasmic)
   H2O + Reduced glutathione <=> glu-L + cgly  (cytosol)

13. membrane alanyl aminopeptidase
   H2O + cgly <=> gly + L-Cysteine  (cytosol)

14. L-Glutamate:L-cysteine gamma-ligase (ADP-forming)
   ATP C10H12N5O13P3 + glu-L + L-Cysteine <=> Phosphate + ADP C10H12N5O10P2 + Gamma-L-Glutamyl-L-cysteine  (cytosol)

15. gamma-L-Glutamyl-L-cysteine:glycine ligase (ADP-forming)
   ATP C10H12N5O13P3 + gly + Gamma-L-Glutamyl-L-cysteine <=> Phosphate + ADP C10H12N5O10P2 + Reduced glutathione  (cytosol)

16. (5-Glutamyl)-peptide:amino-acid 5-glutamyltransferase
   Reduced glutathione + L-Amino acid <=> cgly + 5 L Glutamyl L alanine C8H13N2O5  (cytosol)

17. (5-L-Glutamyl)-L-amino-acid 5-glutamyltransferase (cyclizing)
   5 L Glutamyl L alanine C8H13N2O5 <=> 5-Oxoproline + L-Amino acid  (cytosol)

18. 5-Oxoproline amidohydrolase (ATP-hydrolysing)
   2 H2O + ATP C10H12N5O13P3 + 5-Oxoproline <=> Phosphate + ADP C10H12N5O10P2 + glu-L  (cytosol)

19. (5-Glutamyl)-peptide:amino-acid 5-glutamyltransferase
   H2O + R-S-Glutathione <=> glu-L + R-S-Cysteinylglycine  (cytosol)

20. rxn12003
   H2O + R-S-Cysteinylglycine <=> gly + R-S-Alanine  (cytosol)

21. Acetyl-CoA:S-substituted L-cysteine N-acetyltransferase
   Acetyl-CoA + R-S-Alanine <=> CoA + Mercapturic acid  (cytosol)

22. (5-L-Glutamyl)-L-amino-acid 5-glutamyltransferase (cyclizing)
   Gamma-L-Glutamyl-L-cysteine <=> 5-Oxoproline + L-Cysteine  (cytosol)

23. Thiosulfate:thiol sulfurtransferase
   H+ + H2S2O3 + 2 Reduced glutathione <=> Oxidized glutathione + so3 + h2s  (cytosol)

24. glutathione:insulin oxidoreductase
   2 Reduced glutathione + Insulin <=> Oxidized glutathione + Reduced insulin  (cytosol)

25. Glutathione:lipid-hydroperoxide oxidoreductase
   2 Reduced glutathione + Lipid hydroperoxide <=> 2 H2O + Oxidized glutathione + Lipid  (cytosol)

26. Glutathione:protein-disulfide oxidoreductase
   Oxidized glutathione + Protein dithiol <=> 2 Reduced glutathione + Protein disulfide  (cytosol)

27. gamma-L-Glutamyl-L-cysteinyl-glycine:spermidine ligase (ADP-forming)
   ATP C10H12N5O13P3 + Reduced glutathione + spmd <=> Phosphate + ADP C10H12N5O10P2 + Glutathionylspermidine  (cytosol)

28. gamma-L-Glutamyl-L-cysteinyl-glycine:spermidine amidase
   H2O + Glutathionylspermidine <=> Reduced glutathione + spmd  (cytosol)

29. RX:glutathione R-transferase
   Reduced glutathione + RX <=> Halide + R-S-Glutathione  (cytosol)

30. Glutathionylspermidine:glutathione ligase (ADP-forming)
   ATP C10H12N5O13P3 + Reduced glutathione + Glutathionylspermidine <=> Phosphate + ADP C10H12N5O10P2 + TSH  (cytosol)

31. NADPH:trypanathione oxidoreductase
   NADP+ + TSH <=> H+ + NADPH + TSST  (cytosol)

32. rxn12048
   Dehydroascorbate + TSH <=> ascb-L + TSST  (cytosol)

33. rxn12051
   TSH + Tryparedoxin disulfide <=> TSST + Tryparedoxin  (cytosol)

34. trypanothione:hydroperoxide oxidoreductase
   TSH + ROOH <=> H2O + ROH + TSST  (cytosol)

35. tryparedoxin:hydroperoxide oxidoreductase
   ROOH + Tryparedoxin <=> H2O + ROH + Tryparedoxin disulfide  (cytosol)

36. 2'-deoxyribonucleoside-diphosphate:tryparedoxin-disulfide
   H2O + 2'-Deoxyribonucleoside diphosphate + Tryparedoxin disulfide <=> Ribonucleoside diphosphate + Tryparedoxin  (cytosol)

37. 2'-deoxyribonucleoside-diphosphate:trypanothione-disulfide
   H2O + TSST + 2'-Deoxyribonucleoside diphosphate <=> TSH + Ribonucleoside diphosphate  (cytosol)

38. glutathione:glutathionylspermidine amidase
   H2O + TSH <=> Reduced glutathione + Glutathionylspermidine  (cytosol)

39. pyrimidodiazepine:glutathione-disulfide oxidoreductase
   H2O + Oxidized glutathione + Pyrimidodiazepine <=> 2 Reduced glutathione + 6-Pyruvoyl-5,6,7,8-tetrahydropterin  (cytosol)

40. [xanthine-dehydrogenase]:glutathione-disulfide S-oxidoreductase
   Oxidized glutathione + [Xanthine dehydrogenase] <=> 2 Reduced glutathione + [Xanthine oxidase]  (cytosol)

41. glutathione:spermine ligase (ADP-forming)
   ATP C10H12N5O13P3 + Reduced glutathione + Spermine <=> Phosphate + ADP C10H12N5O10P2 + Glutathionylspermine  (cytosol)

42. glutathione:glutathionylspermine ligase (ADP-forming)
   ATP C10H12N5O13P3 + Reduced glutathione + Glutathionylspermine <=> Phosphate + ADP C10H12N5O10P2 + Bis(glutathionyl)spermine  (cytosol)

43. bis(glutathionyl)spermine:NADP+ oxidoreductase
   NADP+ + Bis(glutathionyl)spermine <=> H+ + NADPH + Bis(glutathionyl)spermine disulfide  (cytosol)

44. NADPH:bis-gamma-glutamylcystine oxidoreductase
   NADP+ + 2 Gamma-L-Glutamyl-L-cysteine <=> H+ + NADPH + Bis-gamma-glutamylcystine  (cytosol)

Subsystem: Glutathione metabolism